One subsystem of purine metabolism (elixir2026-project22/automatic_layout_following_our_rules), a genome-scale metabolic model of an organism or community that the file does not name: 4 reactions.

1. BR47850, EC 1.13.12.7, 2.7.1.20, 2.7.4.10, 2.7.4.11, 2.7.4.14, 2.7.4.3, 2.7.4.31, 2.7.4.8, 2.7.4.9
   AMP + ATP ⇌ 2 ADP  (default)
   KEGG R00127

2. BR47842, EC 2.7.4.12, 2.7.4.13, 2.7.4.25, 2.7.4.8, 2.7.4.9
   ATP + dGMP ⇌ dGDP + ADP  (default)
   KEGG R02090

3. BS358258, EC 2.7.4.6, 2.7.4.8
   ADP + GTP ⇌ GDP + ATP  (default)
   KEGG R00330

4. BR47853, EC 2.7.4.4, 2.7.4.8, 2.7.4.9
   GMP + ATP ⇌ GDP + ADP  (default)
   KEGG R00332

Subsystem: EC 2.7.4.8 guanylate kinase